output_orthofinder_from_HS (PaulineGHG/aucomana): L-proline biosynthesis I
Organism: an organism or community that the file does not name
3 reactions and 3 genes.

1. glutamate 5-kinase
   L-glutamate + ATP -> γ-L-glutamyl 5-phosphate + ADP  (cytosol)
   Genes: SF0292

2. gamma-glutamyl phosphate reductase
   γ-L-glutamyl 5-phosphate + NADPH + H+ -> NADP+ + L-glutamate-5-semialdehyde + phosphate  (cytosol)
   Genes: SF0293

3. pyrroline-5-carboxylate reductase
   (S)-1-pyrroline-5-carboxylate + NAD(P)H + 2 H+ -> L-proline + NAD(P)+  (cytosol)
   Genes: SF0322